One subsystem of kaleta_new (LewisLabUCSD/celegans_reconciliation), a genome-scale metabolic model of Caenorhabditis elegans: 5 reactions and 4 genes.

1. Thioredoxin reductase (NADPH), EC 1.8.1.9
   H+ + NADPH + Oxidized thioredoxin => NADP+ + 2 Reduced thioredoxin  (nucleus)
   Genes: trxr-1
   Note: Synonyms: none
proteins: C06G3.7
citations:

2. peroxiredoxin, EC 1.11.1.15
   Hydrogen peroxide + 2 Reduced thioredoxin => 2 H2O + Oxidized thioredoxin  (cytosol)
   Genes: (prdx-3) or (prdx-2)
   Note: Synonyms: none
proteins: R07E5.2, F09E5.15
citations:

3. Thioredoxin reductase (NADPH), EC 1.8.1.9
   H+ + NADPH + Oxidized thioredoxin => NADP+ + 2 Reduced thioredoxin  (cytosol)
   Genes: (trxr-2) or (trxr-1) or (trxr-1)
   Evidence: PMID 16780799
   Note: Synonyms: none
proteins: ZK637.10, C06G3.7
citations:

4. peroxiredoxin, EC 1.11.1.15
   Hydrogen peroxide + 2 Reduced thioredoxin => 2 H2O + Oxidized thioredoxin  (mitochondrion)
   Genes: prdx-3
   Note: Synonyms: none
proteins: R07E5.2
citations:

5. Thioredoxin reductase (NADPH), EC 1.8.1.9
   H+ + NADPH + Oxidized thioredoxin => NADP+ + 2 Reduced thioredoxin  (mitochondrion)
   Genes: trxr-2
   Evidence: PMID 16780799
   Note: Synonyms: none
proteins: ZK637.10
citations:

Subsystem: thioredoxin pathway